Butanoate metabolism in Xylella fastidiosa (strain M23)
Subsystem of Path2Models BMID000000141017, a genome-scale metabolic model of Xylella fastidiosa (strain M23). It holds 10 reactions and 14 genes.
The model assigns no subsystems; reactions are grouped by the KEGG pathway of their KEGG reaction, so a group may be only a fragment of its pathway. Arrows are two-way because the pipeline did not curate directions.

reaction | equation | compartment | EC | gene rule | PMID
(R)-3-Hydroxybutanoyl-CoA:NADP+ oxidoreductase | H(+) + acetoacetyl-CoA(4-) + NADPH ⇌ (R)-3-hydroxybutanoyl-CoA(4-) + NADP(+) | intracellular | 1.1.1.36 | XfasM23_0254 | -
R03545 | H(+) + butanal + NADPH ⇌ butan-1-ol + NADP(+) | intracellular | 1.1.1.- | - | -
R03544 | H(+) + NADH(2-) + butanal ⇌ butan-1-ol + NAD(+) | intracellular | 1.1.1.- | - | -
Butanoyl-CoA:(acceptor) 2,3-oxidoreductase | H(+) + NADH(2-) + crotonoyl-CoA(4-) ⇌ butanoyl-CoA + NAD(+) | intracellular | 1.3.1.44, 1.3.8.1, 1.3.99.2 | - | -
butanal:NADP+ oxidoreductase (CoA-acylating) | H(+) + butanoyl-CoA + NADPH ⇌ butanal + CoA + NADP(+) | intracellular | 1.2.1.10, 1.2.1.57 | - | -
Succinate:ubiquinone oxidoreductase | succinate(2-) + Ubiquinone ⇌ Ubiquinol + fumarate(2-) | intracellular | 1.3.5.1 | XfasM23_0342 or XfasM23_0343 or XfasM23_0344 or XfasM23_0345 | -
(S)-3-Hydroxybutanoyl-CoA hydro-lyase | H2O + crotonoyl-CoA(4-) ⇌ (S)-3-hydroxybutanoyl-CoA(4-) | intracellular | 4.2.1.-, 4.2.1.116, 4.2.1.17, 4.2.1.55 | MetaCyc_GJJI_423_MONOMER | -
pyruvate:pyruvate acetaldehydetransferase (decarboxylating) | H(+) + 2 pyruvate ⇌ CO(2) + 2-acetyllactate | intracellular | 2.2.1.6, 4.1.3.18 | XfasM23_1108 or XfasM23_1109 or MetaCyc_GJJI_1138_MONOMER or MetaCyc_GJJI_1139_MONOMER | -
pyruvate:ferredoxin 2-oxidoreductase (CoA-acetylating) | H(+) + CO(2) + reduced ferredoxin + acetyl-CoA(4-) ⇌ CoA + oxidized ferredoxin + pyruvate | intracellular | 1.2.7.-, 1.2.7.1 | XfasM23_0800 or XfasM23_1590 or XfasM23_1910 or XfasM23_1911 | -
Acetyl-CoA:formate C-acetyltransferase | CoA + pyruvate ⇌ acetyl-CoA(4-) + formate | intracellular | 1.97.1.4, 2.3.1.54 | XfasM23_0800 or XfasM23_1590 or XfasM23_1910 or XfasM23_1911 | -